AGORA2 Escherichia coli KTE40: Inositol phosphate metabolism
Organism: Escherichia coli KTE40
9 reactions and 9 genes.

- H2O + 1-phosphatidyl-1D-myo-inositol 3,4-bisphosphate(5-) → 1-phosphatidyl-1D-myo-inositol 3-phosphate(3-) + phosphate in the cytosol. 1-Phosphatidyl-1D-Myo-Inositol-3, 4-Bisphosphate 4-Phosphohydrolase (EC 3.1.3.66), encoded by WGA_RS15095.
- ATP + 1D-myo-inositol 1,4,5-trisphosphate(6-) → ADP + H+ + 1D-myo-inositol 1,3,4,5-tetrakisphosphate(8-) in the cytosol. Inositol-1, 4, 5-Trisphosphate 3-Kinase, encoded by WGA_RS08475 or WP_000570539.1.
- H2O + 1D-myo-inositol 1-phosphate(2-) → myo-inositol + phosphate in the cytosol. Myo-Inositol 1-Phosphatase (EC 3.1.3.25), encoded by WGA_RS00290.
- H2O + 1D-myo-Inositol 3,4-bisphosphate → 1D-myo-inositol 3-phosphate(2-) + phosphate in the cytosol. Inositol-3, 4-Bisphosphate 4-Phosphatase (EC 3.1.3.66), encoded by WGA_RS15095.
- H2O + 1D-myo-inositol 3-phosphate(2-) → myo-inositol + phosphate in the cytosol. Myo-Inositol 3-Phosphatase (EC 3.1.3.25), encoded by WGA_RS00290.
- H2O + 1D-myo-inositol 4-phosphate(2-) → myo-inositol + phosphate in the cytosol. Myo-Inositol 4-Phosphatase (EC 3.1.3.25), encoded by WGA_RS00290.
- H2O + myo-inositol hexakisphosphate(12-) ⇌ myo-inositol 1,3,4,5,6-pentakisphosphate(10-) + phosphate in the cytosol. myo-Inositol-hexakisphosphate 6-phosphohydrolase, encoded by WGA_RS14425 or WP_001132956.1.
- H2O + 1-phosphatidyl-1D-myo-inositol 3,4,5-trisphosphate(7-) ⇌ phosphatidylinositol 4,5-bisphosphate + phosphate in the cytosol. Phosphatidylinositol-3,4,5-trisphosphate 3-phosphohydrolase, encoded by WP_016236724.1.
- ATP + 1-phosphatidyl-1D-myo-inositol 4-phosphate(3-) ⇌ ADP + H+ + phosphatidylinositol 4,5-bisphosphate in the cytosol. ATP:1-phosphatidyl-1D-myo-inositol-4-phosphate 5-phosphotransferase, encoded by WP_000193393.1 or WP_000818618.1.